# Biosynthesis of nucleotide sugars - Rossellomorea aquimaris
KEGG pathway raz01250
Organism: Rossellomorea aquimaris (Prokaryotes > Bacteria > Bacilli > Rossellomorea)
The steps and any description are KEGG's general ones. This genome's genes are matched to them by orthology.
Class: Pathway map

[UDP-MurNAc biosynthesis, Fru-6P => UDP-MurNAc (module M00995, complete in this genome)]
1) D-Fructose 6-phosphate => D-Glucosamine 6-phosphate. L-Glutamine + D-Fructose 6-phosphate <=> L-Glutamate + D-Glucosamine 6-phosphate (R00768, EC 2.6.1.16). Catalysed by glutamine---fructose-6-phosphate transaminase (isomerizing): glmS (U9J35_01045).
2) D-Glucosamine 6-phosphate => alpha-D-Glucosamine 1-phosphate. alpha-D-Glucosamine 1-phosphate <=> D-Glucosamine 6-phosphate (R02060, EC 5.4.2.10). Catalysed by phosphoglucosamine mutase: glmM (U9J35_01040).
3) alpha-D-Glucosamine 1-phosphate => N-Acetyl-alpha-D-glucosamine 1-phosphate. Acetyl-CoA + alpha-D-Glucosamine 1-phosphate <=> CoA + N-Acetyl-alpha-D-glucosamine 1-phosphate (R05332, EC 2.3.1.157). Catalysed by bifunctional UDP-N-acetylglucosamine pyrophosphorylase / glucosamine-1-phosphate N-acetyltransferase: glmU (U9J35_00325).
4) N-Acetyl-alpha-D-glucosamine 1-phosphate => UDP-N-acetyl-alpha-D-glucosamine. UTP + N-Acetyl-alpha-D-glucosamine 1-phosphate <=> Diphosphate + UDP-N-acetyl-alpha-D-glucosamine (R00416, EC 2.7.7.23). Catalysed by bifunctional UDP-N-acetylglucosamine pyrophosphorylase / glucosamine-1-phosphate N-acetyltransferase: glmU.
5) UDP-N-acetyl-alpha-D-glucosamine => UDP-N-acetyl-3-(1-carboxyvinyl)-D-glucosamine. Phosphoenolpyruvate + UDP-N-acetyl-alpha-D-glucosamine <=> UDP-N-acetyl-3-(1-carboxyvinyl)-D-glucosamine + Orthophosphate (R00660, EC 2.5.1.7). Catalysed by UDP-N-acetylglucosamine 1-carboxyvinyltransferase: murA (U9J35_21600), U9J35_21755.
6) UDP-N-acetyl-3-(1-carboxyvinyl)-D-glucosamine => UDP-N-acetylmuramate. UDP-N-acetylmuramate + NAD+ <=> UDP-N-acetyl-3-(1-carboxyvinyl)-D-glucosamine + NADH + H+ (R03191, EC 1.3.1.98). Catalysed by UDP-N-acetylmuramate dehydrogenase: murB (U9J35_20190). Alternatively: UDP-N-acetylmuramate + NADP+ <=> UDP-N-acetyl-3-(1-carboxyvinyl)-D-glucosamine + NADPH + H+ (R03192, EC 1.3.1.98). Catalysed by UDP-N-acetylmuramate dehydrogenase: murB.

[dTDP-L-Rha biosynthesis, Glc-1P => dTDP-L-Rha (module M00793, complete in this genome)]
1) D-Glucose 1-phosphate => dTDP-glucose. dTTP + D-Glucose 1-phosphate <=> Diphosphate + dTDP-glucose (R02328, EC 2.7.7.24). Catalysed by glucose-1-phosphate thymidylyltransferase: rfbA (U9J35_21080).
2) dTDP-glucose => dTDP-4-oxo-6-deoxy-D-glucose. dTDP-glucose <=> dTDP-4-oxo-6-deoxy-D-glucose + H2O (R06513, EC 4.2.1.46). Catalysed by dTDP-glucose 4,6-dehydratase: rfbB (U9J35_21065).
3) dTDP-4-oxo-6-deoxy-D-glucose <=> dTDP-4-dehydro-beta-L-rhamnose (R06514, EC 5.1.3.13). Catalysed by dTDP-4-dehydrorhamnose 3,5-epimerase: rfbC (U9J35_21075).
4) dTDP-4-dehydro-beta-L-rhamnose => dTDP-L-rhamnose. dTDP-L-rhamnose + NADP+ <=> dTDP-4-dehydro-beta-L-rhamnose + NADPH + H+ (R02777, EC 1.1.1.133). Catalysed by dTDP-4-dehydrorhamnose reductase: U9J35_10340, rfbD (U9J35_21070).

[UDP-Glc biosynthesis, Glc => UDP-Glc (module M00549, complete in this genome)]
1) alpha-D-Glucose => alpha-D-Glucose 6-phosphate. ATP + alpha-D-Glucose <=> ADP + alpha-D-Glucose 6-phosphate (R01786, EC 2.7.1.2). Catalysed by glucokinase: U9J35_15210, U9J35_20715, U9J35_20785, U9J35_20810.
2) alpha-D-Glucose 6-phosphate => D-Glucose 1-phosphate. D-Glucose 1-phosphate <=> alpha-D-Glucose 6-phosphate (R00959, EC 5.4.2.2). Catalysed by phosphoglucomutase: U9J35_07200.
3) D-Glucose 1-phosphate => UDP-glucose. UTP + D-Glucose 1-phosphate <=> Diphosphate + UDP-glucose (R00289, EC 2.7.7.9). Catalysed by UTP--glucose-1-phosphate uridylyltransferase: galU (U9J35_20450), galU (U9J35_21135).

[UDP-GlcA/GalA biosynthesis, UDP-Glc => UDP-GlcA => UDP-GalA (module M00999, complete in this genome)]
1) UDP-glucose => UDP-glucuronate. UDP-glucose + H2O + 2 NAD+ <=> UDP-glucuronate + 2 NADH + 2 H+ (R00286, EC 1.1.1.22). Catalysed by UDPglucose 6-dehydrogenase: U9J35_20455, U9J35_21060.
2) UDP-glucuronate <=> UDP-D-galacturonate (R01385, EC 5.1.3.6). Catalysed by UDP-glucuronate 4-epimerase: U9J35_16460, U9J35_21055.

[GDP-Man biosynthesis, Fru-6P => GDP-Man (module M01000, partly present)]
1) D-Fructose 6-phosphate <=> D-Mannose 6-phosphate. D-Mannose 6-phosphate <=> D-Fructose 6-phosphate (R00772, EC 5.3.1.8). Catalysed by mannose-6-phosphate isomerase: manA (U9J35_20920); mannose-1-phosphate guanylyltransferase / mannose-6-phosphate isomerase: U9J35_03695.
2) D-Mannose 6-phosphate => D-Mannose 1-phosphate. Reaction R01818. No gene is listed for this step.
3) D-Mannose 1-phosphate => GDP-mannose. GTP + D-Mannose 1-phosphate <=> Diphosphate + GDP-mannose (R00885, EC 2.7.7.13). Catalysed by mannose-1-phosphate guanylyltransferase / mannose-6-phosphate isomerase: U9J35_03695.

[Further reactions]
  UDP-N-acetyl-alpha-D-glucosamine => UDP-2-acetamido-4-dehydro-2,6-dideoxyglucose. UDP-N-acetyl-alpha-D-glucosamine <=> UDP-2-acetamido-4-dehydro-2,6-dideoxyglucose + H2O (R10266, EC 4.2.1.135). Catalysed by UDP-N-acetylglucosamine 4,6-dehydratase: U9J35_21140.
  D-glycero-beta-D-manno-Heptose 1,7-bisphosphate => D-glycero-beta-D-manno-Heptose 1-phosphate. D-glycero-beta-D-manno-Heptose 1,7-bisphosphate + H2O <=> D-glycero-beta-D-manno-Heptose 1-phosphate + Orthophosphate (R05647, EC 3.1.3.82). Catalysed by D-glycero-D-manno-heptose 1,7-bisphosphate phosphatase: U9J35_12710.
  D-glycero-alpha-D-manno-Heptose 1,7-bisphosphate => D-glycero-alpha-D-manno-Heptose 1-phosphate. D-glycero-alpha-D-manno-Heptose 1,7-bisphosphate + H2O <=> D-glycero-alpha-D-manno-Heptose 1-phosphate + Orthophosphate (R09771, EC 3.1.3.83). Catalysed by D-glycero-D-manno-heptose 1,7-bisphosphate phosphatase: U9J35_12710.
  1,6-Anhydro-N-acetyl-beta-muramate => N-Acetylmuramic acid 6-phosphate. ATP + 1,6-Anhydro-N-acetyl-beta-muramate + H2O <=> ADP + N-Acetylmuramic acid 6-phosphate (R12755, EC 2.7.1.170). Catalysed by anhydro-N-acetylmuramic acid kinase: anmK (U9J35_06230).
  UDP-N-acetyl-alpha-D-glucosamine <=> UDP-N-acetyl-D-mannosamine (R00420, EC 5.1.3.14). Catalysed by UDP-N-acetylglucosamine 2-epimerase (non-hydrolysing): wecB (U9J35_10330), wecB (U9J35_21665).
  UDP-glucose <=> UDP-alpha-D-galactose (R00291, EC 5.1.3.2). Catalysed by UDP-glucose 4-epimerase: U9J35_03705.
  D-Glucose 1-phosphate => ADP-glucose. ATP + D-Glucose 1-phosphate <=> Diphosphate + ADP-glucose (R00948, EC 2.7.7.27). Catalysed by glucose-1-phosphate adenylyltransferase: U9J35_18310, U9J35_18315.
  alpha-D-Glucose 6-phosphate <=> D-Fructose 6-phosphate (R13199, EC 5.3.1.9). Catalysed by glucose-6-phosphate isomerase: U9J35_18635.
  D-Fructose => D-Fructose 6-phosphate. ATP + D-Fructose <=> ADP + D-Fructose 6-phosphate (R00760, EC 2.7.1.4). Catalysed by fructokinase: U9J35_04315, U9J35_18565, U9J35_20860.

[Modules complete in this genome]
  UDP-Glc biosynthesis, Glc => UDP-Glc (M00549)
  dTDP-L-Rha biosynthesis, Glc-1P => dTDP-L-Rha (M00793)
  UDP-GlcNAc biosynthesis, prokaryotes, Fru-6P => UDP-GlcNAc (M00909)
  UDP-MurNAc biosynthesis, Fru-6P => UDP-MurNAc (M00995)
  UDP-GlcA/GalA biosynthesis, UDP-Glc => UDP-GlcA => UDP-GalA (M00999)
